One subsystem of KBase model GCF_000013205.1, a genome-scale metabolic model of Synechococcus sp. JA-3-3Ab: 3 reactions and 1 gene.
The model file names no subsystems; reactions are grouped by the subsystem or pathway that their identifiers have in BiGG, VMH, KEGG or MetaCyc, so a group may be only a fragment of its pathway.

- 2 Geranylgeranyl diphosphate -> PPi + H+ + Prephytoene diphosphate in the cytosol. Geranylgeranyl-diphosphate:geranylgeranyl-diphosphate geranylgeranyltransferase (EC 2.5.1.32, 2.5.1.99), encoded by CYA_RS01490.
- Prephytoene diphosphate -> PPi + H+ + 15-cis-Phytoene in the cytosol. prephytoene diphosphate:geranylgeranyl-diphosphate geranylgeranyltransferase (EC 2.5.1.32), encoded by CYA_RS01490.
- Prephytoene diphosphate -> PPi + H+ + Phytoene in the cytosol. prephytoene diphosphate:geranylgeranyl-diphosphate geranylgeranyltransferase (EC 2.5.1.32), encoded by CYA_RS01490.

Subsystem: Carotenoid biosynthesis